Vitamin B6 metabolism in Fulvimarina pelagi DSM 15513
Subsystem of AGORA2 Fulvimarina pelagi DSM 15513, a genome-scale metabolic model of Fulvimarina pelagi DSM 15513, version 2.01. It holds 12 reactions and 7 genes.

- D-Erythrose 4-phosphate + H2O + NAD+ <-> 4-Phospho-D-erythronate + 2 H+ + NADH in the cytosol. Erythrose 4-phosphate dehydrogenase (EC 1.2.1.72), encoded by AUL26_RS02990.
- 3-Amino-2-oxopropyl phosphate + 1-deoxy-D-xylulose 5-phosphate -> 2 H2O + H+ + Pyridoxine 5-phosphate + phosphate in the cytosol. pyridoxine 5-phosphate synthase (EC 2.6.99.2), encoded by AUL26_RS01645.
- O2 + Pyridoxine 5-phosphate -> Hydrogen peroxide + Pyridoxal 5-phosphate in the cytosol. Pyridoxine 5-Phosphate Oxidase (EC 1.4.3.5), encoded by AUL26_RS12460.
- NAD+ + Pyridoxine 5-phosphate -> H+ + NADH + Pyridoxal 5-phosphate in the cytosol. pyridoxine 5-phosphate oxidase (anaerboic (EC 1.4.3.5), no gene assigned.
- Glyceraldehyde 3-phosphate + L-glutamine + D-ribulose 5-phosphate(2-) -> L-glutamate + 3 H2O + H+ + phosphate + Pyridoxal 5-phosphate in the cytosol. Pyridoxine biosynthesis glutamine amidotransferase (EC 2.4.2.-), no gene assigned.
- L-glutamate + 2-Oxo-3-hydroxy-4-phosphobutanoate <-> 2-Oxoglutarate + O-Phospho-4-hydroxy-L-threonine in the cytosol. O-Phospho-4-hydroxy-L-threonine:2-oxoglutarate aminotransferase (EC 2.6.1.52), encoded by AUL26_RS02250.
- H2O + O-Phospho-4-hydroxy-L-threonine -> 4-Hydroxy-L-threonine + phosphate in the cytosol. 4-Hydroxy-L-threonine synthase (EC 4.2.3.1), encoded by AUL26_RS12585.
- NAD+ + O-Phospho-4-hydroxy-L-threonine <-> 2-Amino-3-oxo-4-phosphonooxybutyrate + H+ + NADH in the cytosol. NAD-dependent threonine 4-phosphate dehydrogenase (EC 1.1.1.262), encoded by AUL26_RS01465.
- ATP + Pyridoxamine -> ADP + H+ + Pyridoxamine 5-phosphate in the cytosol. Pyridoxamine Kinase (EC 2.7.1.35), encoded by AUL26_RS14055.
- H2O + O2 + Pyridoxamine 5-phosphate -> Hydrogen peroxide + Ammonium + Pyridoxal 5-phosphate in the cytosol. Pyridoxamine 5-Phosphate Oxidase (EC 1.4.3.5), encoded by AUL26_RS12460.
- ATP + Pyridoxal -> ADP + H+ + Pyridoxal 5-phosphate in the cytosol. Pyridoxal Kinase (EC 2.7.1.35), encoded by AUL26_RS14055.
- ATP + Pyridoxine -> ADP + H+ + Pyridoxine 5-phosphate in the cytosol. Pyridoxine Kinase (EC 2.7.1.35), encoded by AUL26_RS14055.